# Sulfur cycle - Dietzia kunjamensis
KEGG pathway dkn01320
Organism: Dietzia kunjamensis (Prokaryotes > Bacteria > Actinomycetota > Dietzia)
Projected from a reference pathway through KEGG orthologs, so not all of it need apply to this organism.
Class: Pathway map

Assimilatory sulfate reduction, sulfate => H2S (module M00176, complete in this genome)
(1) Sulfate => Adenylyl sulfate. ATP + Sulfate <=> Diphosphate + Adenylyl sulfate (R00529, EC 2.7.7.4). Catalysed by bifunctional enzyme CysN/CysC: cysC (NHB83_12645); sulfate adenylyltransferase subunit 2: cysD (NHB83_12650).
(2) Adenylyl sulfate => 3'-Phosphoadenylyl sulfate. ATP + Adenylyl sulfate <=> ADP + 3'-Phosphoadenylyl sulfate (R00509, EC 2.7.1.25). Catalysed by bifunctional enzyme CysN/CysC: cysC.
(3) 3'-Phosphoadenylyl sulfate => Sulfite. Thioredoxin + 3'-Phosphoadenylyl sulfate <=> Thioredoxin disulfide + Sulfite + Adenosine 3',5'-bisphosphate (R02021, EC 1.8.4.8). Catalysed by phosphoadenosine phosphosulfate reductase: NHB83_00750.
(4) Sulfite => Hydrogen sulfide. Hydrogen sulfide + 6 Oxidized ferredoxin + 3 H2O <=> Sulfite + 6 Reduced ferredoxin + 6 H+ (R00859, EC 1.8.7.1). Catalysed by sulfite reductase (ferredoxin): NHB83_00745.

Further reactions
Hydrogen sulfide => L-Cysteine. O-Acetyl-L-serine + Hydrogen sulfide <=> L-Cysteine + Acetate (R00897, EC 2.5.1.47). Catalysed by cysteine synthase: cysK (NHB83_00990).

Modules complete in this genome
Cysteine biosynthesis, serine => cysteine (M00021)
Assimilatory sulfate reduction, sulfate => H2S (M00176)
